Vitamin B6 metabolism in Salmonella enterica subsp enterica serovar Stanley str 06 0538
Subsystem of AGORA2 Salmonella enterica subsp enterica serovar Stanley str 06 0538, a genome-scale metabolic model of Salmonella enterica subsp enterica serovar Stanley str 06 0538, version 2.01. It holds 15 reactions and 21 genes.

- D-Erythrose 4-phosphate + H2O + NAD+ <-> 4-Phospho-D-erythronate + 2 H+ + NADH in the cytosol. Erythrose 4-phosphate dehydrogenase (EC 1.2.1.72), encoded by L096_RS0106330 or (WP_000218338.1 or L096_RS0116430). MetaNetX MNXR1822.
- 4-Phospho-D-erythronate + NAD+ <-> H+ + NADH + 2-Oxo-3-hydroxy-4-phosphobutanoate in the cytosol. Erythronate 4-phosphate (4per) dehydrogenase (EC 1.1.1.290), encoded by 1328332.3.3851_3.peg. MetaNetX MNXR4160.
- L-glutamate + 2-Oxo-3-hydroxy-4-phosphobutanoate <-> 2-Oxoglutarate + O-Phospho-4-hydroxy-L-threonine in the cytosol. O-Phospho-4-hydroxy-L-threonine:2-oxoglutarate aminotransferase (EC 2.6.1.52), encoded by 1328332.3.4317.peg. MetaNetX MNXR32039.
- H2O + O-Phospho-4-hydroxy-L-threonine -> 4-Hydroxy-L-threonine + phosphate in the cytosol. 4-Hydroxy-L-threonine synthase (EC 4.2.3.1), encoded by L096_RS0122650 or WP_000781109.1. MetaNetX MNXR239.
- NAD+ + O-Phospho-4-hydroxy-L-threonine <-> 2-Amino-3-oxo-4-phosphonooxybutyrate + H+ + NADH in the cytosol. NAD-dependent threonine 4-phosphate dehydrogenase (EC 1.1.1.262), encoded by 1328332.3.4709_6.peg or 1328332.3.798_7.peg. MetaNetX MNXR85368.
- 2-Amino-3-oxo-4-phosphonooxybutyrate + H+ -> 3-Amino-2-oxopropyl phosphate + CO2 in the cytosol. 4-hydroxythreonine-4-phosphate dehydrogenase (EC 1.1.1.262), encoded by L096_RS0123335 or L096_RS0103920. MetaNetX MNXR85587.
- 3-Amino-2-oxopropyl phosphate + 1-deoxy-D-xylulose 5-phosphate -> 2 H2O + H+ + Pyridoxine 5-phosphate + phosphate in the cytosol. pyridoxine 5-phosphate synthase (EC 2.6.99.2), encoded by 1328332.3.194.peg. MetaNetX MNXR8716.
- O2 + Pyridoxine 5-phosphate -> Hydrogen peroxide + Pyridoxal 5-phosphate in the cytosol. Pyridoxine 5-Phosphate Oxidase (EC 1.4.3.5), encoded by 1328332.3.1879.peg. MetaNetX MNXR4138.
- H2O + Pyridoxal 5-phosphate -> phosphate + Pyridoxal in the cytosol. Pyridoxal 5-Phosphate Phosphatase (EC 3.1.3.74), encoded by 1328332.3.4060_16.peg. Rhea 20536; KEGG R00173; MetaNetX MNXR103368.
- ATP + Pyridoxal -> ADP + H+ + Pyridoxal 5-phosphate in the cytosol. Pyridoxal Kinase (EC 2.7.1.35), encoded by 1328332.3.1881_11.peg or 1328332.3.3921_11.peg. Rhea 10227; KEGG R00174; MetaNetX MNXR103361.
- NAD+ + Pyridoxine 5-phosphate -> H+ + NADH + Pyridoxal 5-phosphate in the cytosol. pyridoxine 5-phosphate oxidase (anaerboic (EC 1.4.3.5), no gene assigned.
- NAD+ + O-Phospho-4-hydroxy-L-threonine <-> 3-Amino-2-oxopropyl phosphate + CO2 + NADH in the cytosol. 4-(phosphonooxy)threonine:NAD oxidoreductase, encoded by L096_RS0123335 or L096_RS0103920.
- ATP + Pyridoxamine -> ADP + H+ + Pyridoxamine 5-phosphate in the cytosol. Pyridoxamine Kinase (EC 2.7.1.35), encoded by (L096_RS0119455 or L096_RS0109315) or (WP_000241685.1 or L096_RS0122645). Rhea 25107; KEGG R02493; MetaNetX MNXR103357.
- H2O + O2 + Pyridoxamine 5-phosphate -> Hydrogen peroxide + Ammonium + Pyridoxal 5-phosphate in the cytosol. Pyridoxamine 5-Phosphate Oxidase (EC 1.4.3.5), encoded by L096_RS0109305. MetaNetX MNXR84084.
- ATP + Pyridoxine -> ADP + H+ + Pyridoxine 5-phosphate in the cytosol. Pyridoxine Kinase (EC 2.7.1.35), encoded by (L096_RS0109315 or L096_RS0119455) or (L096_RS0122645 or WP_000241685.1). Rhea 25111; KEGG R01909; MetaNetX MNXR103362.

Genes: L096_RS0122650, WP_000781109.1, L096_RS0123335, L096_RS0103920, L096_RS0106330, WP_000218338.1, L096_RS0116430, 1328332.3.4317.peg, 1328332.3.1879.peg, 1328332.3.194.peg, 1328332.3.3851_3.peg, 1328332.3.4709_6.peg, 1328332.3.798_7.peg, L096_RS0109305, L096_RS0119455, L096_RS0109315, WP_000241685.1, L096_RS0122645, 1328332.3.1881_11.peg, 1328332.3.3921_11.peg, 1328332.3.4060_16.peg